One subsystem of KBase model GCF_000583875.1, a genome-scale metabolic model of Chlamydia avium 10DC88: 4 reactions and 1 gene.
The model file names no subsystems; reactions are grouped by the subsystem or pathway that their identifiers have in BiGG, VMH, KEGG or MetaCyc, so a group may be only a fragment of its pathway.

- UDP-N-acetylglucosamine + MurAc(oyl-L-Ala-D-gamma-Glu-L-Lys-D-Ala-D-Ala)-diphospho- undecaprenol ⇌ UDP + Undecaprenyl-diphospho-N-acetylmuramoyl-(N-acetylglucosamine)-L-alanyl-gamma-D-glutamyl-L-lysyl-D-alanyl-D-alanine in the cytosol. UDP-N-acetyl-D-glucosamine:N-acetyl-alpha-D-muramyl(oyl-L-Ala-gamma-D-Glu-L-Lys-D-Ala-D-Ala)-diphosphoundecaprenol 4-beta-N-acetylglucosaminlytransferase (EC 2.4.1.227), encoded by RT28_RS03055.
- H2O + Bactoprenyl diphosphate → Phosphate + 2 H+ + Undecaprenylphosphate in the cytosol. Undecaprenyl-diphosphate phosphohydrolase (EC 3.6.1.27), no gene assigned.
- Undecaprenylphosphate + UDP-N-acetylmuramoyl-L-alanyl-D-glutamyl-6-carboxy-L-lysyl-D-alanyl- D-alanine → UMP + Undecaprenyl-diphospho-N-acetylmuramoyl-L-alanyl-D-glutamyl-meso-2-6-diaminopimeloyl-D-alanyl-D-alanine in the cytosol. UDP-N-acetylmuramoyl-L-alanyl-gamma-D-glutamyl-meso-2,6-diaminopimeloyl-D-alanyl-D-alanine:undecaprenyl-phosphate phospho-N-acetylmuramoyl-pentapeptide-transferase (EC 2.7.8.13), no gene assigned.
- UDP-N-acetylglucosamine + Undecaprenyl-diphospho-N-acetylmuramoyl-L-alanyl-D-glutamyl-meso-2-6-diaminopimeloyl-D-alanyl-D-alanine ⇌ UDP + Undecaprenyl-diphospho-N-acetylmuramoyl--N-acetylglucosamine-L-ala-D-glu-meso-2-6-diaminopimeloyl-D-ala-D-ala in the cytosol. UDP-N-acetyl-D-glucosamine:undecaprenyl-diphospho-N-acetylmuramoyl-L-alanyl-gamma-D-glutamyl-meso-2,6-diaminopimeloyl-D-alanyl-D-alanine 4-beta-N-acetylglucosaminlytransferase (EC 2.4.1.227), encoded by RT28_RS03055.

Subsystem: Peptidoglycan biosynthesis